Fatty acid degradation in The Consensus Genome-Scale Metabolic Model of Yeast
Subsystem of yHMPu5000034710_Kluyveromyces_dobzhanskii (Yeast-Species-GEMs, models), a genome-scale metabolic model of The Consensus Genome-Scale Metabolic Model of Yeast. It holds 91 reactions and 18 genes.

1. acetyl-CoA C-acyltransferase (palmitoyl-CoA), EC 2.3.1.16
   3-oxooctadecanoyl-CoA + CoA => acetyl-CoA + palmitoyl-CoA  (peroxisome)
   Genes: POT1 [A0A0A8LCC7_9SACH]

2. acyl-CoA oxidase (hexadecanoyl-CoA), EC 1.3.3.6
   oxygen + palmitoyl-CoA => hexadec-2-enoyl-CoA + hydrogen peroxide  (peroxisome)
   Genes: POX1 [A0A0A8LCG2_9SACH]

3. fatty-acid--CoA ligase (hexadecanoate), EC 6.2.1.3
   ATP + CoA + palmitate <=> AMP + diphosphate + palmitoyl-CoA  (peroxisome)
   Genes: FAA2 [A0A0A8L326_9SACH]

4. acetyl-CoA C-acyltransferase (tetracosanoyl-CoA), EC 2.3.1.16
   3-oxohexacosanoyl-CoA + CoA => acetyl-CoA + tetracosanoyl-CoA  (peroxisome)
   Genes: POT1 [A0A0A8LCC7_9SACH]

5. acyl-CoA oxidase (tetracosanoyl-CoA), EC 1.3.3.6
   oxygen + tetracosanoyl-CoA => hydrogen peroxide + trans-tetracos-2-enoyl-CoA  (peroxisome)
   Genes: POX1 [A0A0A8LCG2_9SACH]

6. acetyl-CoA C-acyltransferase (myristoyl-CoA), EC 2.3.1.16
   3-oxopalmitoyl-CoA + CoA => acetyl-CoA + myristoyl-CoA  (peroxisome)
   Genes: POT1 [A0A0A8LCC7_9SACH]

7. acyl-CoA oxidase (tetradecanoyl-CoA), EC 1.3.3.6
   myristoyl-CoA + oxygen => hydrogen peroxide + trans-tetradec-2-enoyl-CoA  (peroxisome)
   Genes: POX1 [A0A0A8LCG2_9SACH]

8. fatty-acid--CoA ligase (tetradecanoate), EC 6.2.1.3
   ATP + CoA + myristate <=> AMP + diphosphate + myristoyl-CoA  (peroxisome)
   Genes: FAA2 [A0A0A8L326_9SACH]

9. acetyl-CoA C-acetyltransferase, EC 2.3.1.9
   2 acetyl-CoA <=> acetoacetyl-CoA + CoA  (cytoplasm)
   Genes: ERG10 [A0A0A8L6J9_9SACH]

10. acetyl-CoA C-acetyltransferase, EC 2.3.1.9
   2 acetyl-CoA <=> acetoacetyl-CoA + CoA  (mitochondrion)
   Genes: ERG10 [A0A0A8L6J9_9SACH]

11. acetyl-CoA C-acyltransferase (lauroyl-CoA), EC 2.3.1.16
   3-oxotetradecanoyl-CoA + CoA => acetyl-CoA + lauroyl-CoA  (peroxisome)
   Genes: POT1 [A0A0A8LCC7_9SACH]

12. acyl-CoA oxidase (dodecanoyl-CoA), EC 1.3.3.6
   lauroyl-CoA + oxygen => hydrogen peroxide + trans-dodec-2-enoyl-CoA  (peroxisome)
   Genes: POX1 [A0A0A8LCG2_9SACH]

13. fatty-acid--CoA ligase (dodecanoate), EC 6.2.1.3
   ATP + CoA + laurate <=> AMP + diphosphate + lauroyl-CoA  (peroxisome)
   Genes: FAA2 [A0A0A8L326_9SACH]

14. acetyl-CoA C-acyltransferase (octanoyl-CoA), EC 2.3.1.16
   3-oxodecanoyl-CoA + CoA => acetyl-CoA + octanoyl-CoA  (peroxisome)
   Genes: POT1 [A0A0A8LCC7_9SACH]

15. fatty-acid--CoA ligase (octanoate), EC 6.2.1.3
   ATP + CoA + octanoate <=> AMP + diphosphate + octanoyl-CoA  (peroxisome)
   Genes: FAA2 [A0A0A8L326_9SACH]

16. acyl-CoA oxidase (octanoyl-CoA), EC 1.3.3.6
   octanoyl-CoA + oxygen => hydrogen peroxide + trans-oct-2-enoyl-CoA  (peroxisome)
   Genes: POX1 [A0A0A8LCG2_9SACH]

17. acetyl-CoA C-acyltransferase (decanoyl-CoA), EC 2.3.1.16
   3-oxolauroyl-CoA + CoA => acetyl-CoA + decanoyl-CoA  (peroxisome)
   Genes: POT1 [A0A0A8LCC7_9SACH]

18. acyl-CoA oxidase (decanoyl-CoA), EC 1.3.3.6
   decanoyl-CoA + oxygen => hydrogen peroxide + trans-dec-2-enoyl-CoA  (peroxisome)
   Genes: POX1 [A0A0A8LCG2_9SACH]

19. fatty-acid--CoA ligase (decanoate), EC 6.2.1.3
   ATP + CoA + decanoate <=> AMP + decanoyl-CoA + diphosphate  (peroxisome)
   Genes: FAA2 [A0A0A8L326_9SACH]

20. acyl-CoA oxidase (hexacosanoyl-CoA), EC 1.3.3.6
   hexacosanoyl-CoA + oxygen => hydrogen peroxide + trans-hexacos-2-enoyl-CoA  (peroxisome)
   Genes: POX1 [A0A0A8LCG2_9SACH]

21. mitochondrial alcohol dehydrogenase, EC 1.1.1.1
   acetaldehyde + H+ + NADH => ethanol + NAD  (mitochondrion)
   Genes: ADH3 [A0A0A8LDF2_9SACH]

22. aldehyde dehydrogenase (2-methylbutanol, NAD), EC 1.1.1.-, 1.1.1.1, 1.1.1.284
   2-methylbutanal + H+ + NADH => 2-methylbutanol + NAD  (cytoplasm)
   Genes: ADH5 [YBR145W] or SFA1 [A0A0A8L6F5_9SACH] or ADH1 [YOL086C]

23. aldehyde dehydrogenase (2-methylbutanol, NAD), EC 1.1.1.1
   2-methylbutanal + H+ + NADH => 2-methylbutanol + NAD  (mitochondrion)
   Genes: ADH3 [A0A0A8LDF2_9SACH]

24. aldehyde dehydrogenase (2-phenylethanol, NAD), EC 1.1.1.-, 1.1.1.1, 1.1.1.284
   H+ + NADH + phenylacetaldehyde => 2-phenylethanol + NAD  (cytoplasm)
   Genes: ADH5 [YBR145W] or SFA1 [A0A0A8L6F5_9SACH] or ADH1 [YOL086C]

25. aldehyde dehydrogenase (2-phenylethanol, NAD), EC 1.1.1.1
   H+ + NADH + phenylacetaldehyde => 2-phenylethanol + NAD  (mitochondrion)
   Genes: ADH3 [A0A0A8LDF2_9SACH]

26. aldehyde dehydrogenase (acetylaldehyde, NAD), EC 1.2.1.5
   acetaldehyde + H2O + NAD => acetate + 2 H+ + NADH  (mitochondrion)
   Genes: ALD4 [YOR374W]

27. aldehyde dehydrogenase (acetylaldehyde, NADP), EC 1.2.1.5
   acetaldehyde + H2O + NADP(+) => acetate + 2 H+ + NADPH  (mitochondrion)
   Genes: ALD5 [A0A0A8L7U3_9SACH] or ALD4 [YOR374W]

28. aldehyde dehydrogenase (indole-3-acetaldehyde, NAD), EC 1.2.1.5
   H2O + indol-3-ylacetaldehyde + NAD => 2 H+ + indole-3-acetate + NADH  (mitochondrion)
   Genes: ALD4 [YOR374W]

29. aldehyde dehydrogenase (indole-3-acetaldehyde, NADP), EC 1.2.1.5
   H2O + indol-3-ylacetaldehyde + NADP(+) => 2 H+ + indole-3-acetate + NADPH  (mitochondrion)
   Genes: ALD5 [A0A0A8L7U3_9SACH] or ALD4 [YOR374W]

30. aldehyde dehydrogenase (isoamyl alcohol, NAD), EC 1.1.1.-, 1.1.1.1, 1.1.1.284
   3-methylbutanal + H+ + NADH => isoamylol + NAD  (cytoplasm)
   Genes: ADH5 [YBR145W] or SFA1 [A0A0A8L6F5_9SACH] or ADH1 [YOL086C]

31. aldehyde dehydrogenase (isoamyl alcohol, NAD), EC 1.1.1.1
   3-methylbutanal + H+ + NADH => isoamylol + NAD  (mitochondrion)
   Genes: ADH3 [A0A0A8LDF2_9SACH]

32. aldehyde dehydrogenase (isobutyl alcohol, NAD), EC 1.1.1.-, 1.1.1.1, 1.1.1.284
   H+ + isobutyraldehyde + NADH => isobutanol + NAD  (cytoplasm)
   Genes: ADH5 [YBR145W] or SFA1 [A0A0A8L6F5_9SACH] or ADH1 [YOL086C]

33. aldehyde dehydrogenase (isobutyl alcohol, NAD), EC 1.1.1.1
   H+ + isobutyraldehyde + NADH => isobutanol + NAD  (mitochondrion)
   Genes: ADH3 [A0A0A8LDF2_9SACH]

34. aldehyde dehydrogenase (tryptophol, NAD), EC 1.1.1.-, 1.1.1.1, 1.1.1.284
   H+ + indol-3-ylacetaldehyde + NADH => NAD + tryptophol  (cytoplasm)
   Genes: ADH5 [YBR145W] or SFA1 [A0A0A8L6F5_9SACH] or ADH1 [YOL086C]

35. aldehyde dehydrogenase (tryptophol, NAD), EC 1.1.1.1
   H+ + indol-3-ylacetaldehyde + NADH => NAD + tryptophol  (mitochondrion)
   Genes: ADH3 [A0A0A8LDF2_9SACH]

36. Aminobutyraldehyde dehydrogenase, EC 1.2.1.5
   4-aminobutanal + H2O + NAD => gamma-aminobutyrate + 2 H+ + NADH  (mitochondrion)
   Genes: ALD4 [YOR374W]

37. formaldehyde dehydrogenase, EC 1.1.1.-, 1.1.1.1, 1.1.1.284
   formaldehyde + glutathione + NAD => H+ + NADH + S-formylglutathione  (cytoplasm)
   Genes: SFA1 [A0A0A8L6F5_9SACH]

38. N-formyltyrosine oxidase, EC 1.14.14.-
   H+ + 2 N-formyl-L-tyrosine + NADPH => N,N'-diformyldityrosine + NADP(+)  (cytoplasm)
   Genes: DIT2 [A0A0A8L4A2_9SACH] and DIT1 [A0A0A8L1U1_9SACH]

39. aldehyde dehydrogenase (acetaldehyde, NADP), EC 1.2.1.4
   acetaldehyde + H2O + NADP(+) => acetate + 2 H+ + NADPH  (cytoplasm)
   Genes: ALD6 [YPL061W]

40. aldehyde dehydrogenase (indole-3-acetaldehyde, NADP), EC 1.2.1.4
   H2O + indol-3-ylacetaldehyde + NADP(+) => 2 H+ + indole-3-acetate + NADPH  (cytoplasm)
   Genes: ALD6 [YPL061W]

41. phytoceramidase, EC 1.14.14.-
   cerotic acid + phytosphingosine => ceramide-2 (C26)  (endoplasmic reticulum)
   Genes: DIT2 [A0A0A8L4A2_9SACH]

42. fatty-acid--CoA ligase (dodecanoate), ER membrane, EC 6.2.1.3
   CoA + ATP + laurate <=> lauroyl-CoA + AMP + diphosphate  (endoplasmic reticulum membrane)
   Genes: FAA1 [A0A0A8LA33_9SACH]

43. fatty-acid--CoA ligase (tetradecanoate), ER membrane, EC 6.2.1.3
   CoA + ATP + myristate <=> myristoyl-CoA + AMP + diphosphate  (endoplasmic reticulum membrane)
   Genes: FAA4 [YMR246W] or FAA1 [A0A0A8LA33_9SACH]

44. fatty-acid--CoA ligase (hexadecanoate), ER membrane, EC 6.2.1.3
   CoA + ATP + palmitate <=> palmitoyl-CoA + AMP + diphosphate  (endoplasmic reticulum membrane)
   Genes: FAA4 [YMR246W] or FAA1 [A0A0A8LA33_9SACH]

45. fatty-acid--CoA ligase (hexadecenoate), ER membrane, EC 6.2.1.3
   CoA + ATP + palmitoleate <=> palmitoleoyl-CoA(4-) + AMP + diphosphate  (endoplasmic reticulum membrane)
   Genes: FAA4 [YMR246W] or FAA1 [A0A0A8LA33_9SACH]

46. fatty-acid--CoA ligase (octadecanoate), ER membrane, EC 6.2.1.3
   CoA + ATP + stearate <=> stearoyl-CoA + AMP + diphosphate  (endoplasmic reticulum membrane)
   Genes: FAA4 [YMR246W] or FAA1 [A0A0A8LA33_9SACH]

47. fatty-acid--CoA ligase (octadecenoate), ER membrane, EC 6.2.1.3
   CoA + ATP + oleate <=> oleoyl-CoA + AMP + diphosphate  (endoplasmic reticulum membrane)
   Genes: FAA4 [YMR246W] or FAA1 [A0A0A8LA33_9SACH]

48. fatty-acid--CoA ligase (dodecanoate), lipid particle, EC 6.2.1.3
   CoA + ATP + laurate <=> diphosphate + AMP + lauroyl-CoA  (lipid particle)
   Genes: FAA1 [A0A0A8LA33_9SACH]

49. fatty-acid--CoA ligase (tetradecanoate), lipid particle, EC 6.2.1.3
   CoA + ATP + myristate <=> diphosphate + AMP + myristoyl-CoA  (lipid particle)
   Genes: FAA4 [YMR246W] or FAA1 [A0A0A8LA33_9SACH]

50. fatty-acid--CoA ligase (hexadecanoate), lipid particle, EC 6.2.1.3
   CoA + ATP + palmitate <=> diphosphate + AMP + palmitoyl-CoA  (lipid particle)
   Genes: FAA4 [YMR246W] or FAA1 [A0A0A8LA33_9SACH]

51. fatty-acid--CoA ligase (hexadecenoate), lipid particle, EC 6.2.1.3
   CoA + ATP + palmitoleate <=> diphosphate + AMP + palmitoleoyl-CoA(4-)  (lipid particle)
   Genes: FAA4 [YMR246W] or FAA1 [A0A0A8LA33_9SACH]

52. fatty-acid--CoA ligase (octadecanoate), lipid particle, EC 6.2.1.3
   CoA + ATP + stearate <=> diphosphate + AMP + stearoyl-CoA  (lipid particle)
   Genes: FAA4 [YMR246W] or FAA1 [A0A0A8LA33_9SACH]

53. fatty-acid--CoA ligase (octadecenoate), lipid particle, EC 6.2.1.3
   CoA + ATP + oleate <=> diphosphate + AMP + oleoyl-CoA  (lipid particle)
   Genes: FAA4 [YMR246W] or FAA1 [A0A0A8LA33_9SACH]

54. fatty-acid--CoA ligase (hexadecenoate), peroxisome, EC 6.2.1.3
   ATP + CoA + palmitoleate <=> AMP + diphosphate + palmitoleoyl-CoA(4-)  (peroxisome)
   Genes: FAA2 [A0A0A8L326_9SACH]

55. acyl-CoA oxidase (palmitoleoyl-CoA), EC 1.3.3.6
   oxygen + palmitoleoyl-CoA(4-) => hydrogen peroxide + trans-2,cis-9-hexadecadienoyl-CoA  (peroxisome)
   Genes: POX1 [A0A0A8LCG2_9SACH]

56. fatty-acid--CoA ligase (octadecanoate), peroxisome, EC 6.2.1.3
   ATP + CoA + stearate <=> AMP + diphosphate + stearoyl-CoA  (peroxisome)
   Genes: FAA2 [A0A0A8L326_9SACH]

57. acyl-CoA oxidase (octadecanoyl-CoA), EC 1.3.3.6
   oxygen + stearoyl-CoA => hydrogen peroxide + trans-octadec-2-enoyl-CoA  (peroxisome)
   Genes: POX1 [A0A0A8LCG2_9SACH]

58. fatty-acid--CoA ligase (octadecenoate), peroxisome, EC 6.2.1.3
   ATP + CoA + oleate <=> AMP + diphosphate + oleoyl-CoA  (peroxisome)
   Genes: FAA2 [A0A0A8L326_9SACH]

59. acyl-CoA oxidase (oleoyl-CoA), EC 1.3.3.6
   oleoyl-CoA + oxygen => hydrogen peroxide + trans-2,cis-9-octadecadienoyl-CoA  (peroxisome)
   Genes: POX1 [A0A0A8LCG2_9SACH]

60. fatty-acid--CoA ligase (arachidate), cell envelope, EC 6.2.1.3
   ATP + CoA + arachidate <=> AMP + diphosphate + icosanoyl-CoA  (cell envelope)
   Genes: FAA3 [YIL009W]

61. fatty-acid--CoA ligase (behenate), cell envelope, EC 6.2.1.3
   ATP + CoA + behenate <=> AMP + diphosphate + docosanoyl-CoA  (cell envelope)
   Genes: FAA3 [YIL009W]

62. fatty-acid--CoA ligase (lignoceric acid), cell envelope, EC 6.2.1.3
   ATP + CoA + lignoceric acid <=> AMP + diphosphate + tetracosanoyl-CoA  (cell envelope)
   Genes: FAA3 [YIL009W]

63. fatty-acid--CoA ligase (cerotic acid), cell envelope, EC 6.2.1.3
   ATP + CoA + cerotic acid <=> AMP + diphosphate + hexacosanoyl-CoA  (cell envelope)
   Genes: FAA3 [YIL009W]

64. acetyl-CoA C-acyltransferase (acetyl-CoA), EC 2.3.1.16
   CoA + acetoacetyl-CoA => 2 acetyl-CoA  (peroxisome)
   Genes: POT1 [A0A0A8LCC7_9SACH]

65. acetyl-CoA C-acyltransferase (butanoyl-CoA), EC 2.3.1.16
   CoA + 3-oxohexanoyl-CoA => acetyl-CoA + butanoyl-CoA  (peroxisome)
   Genes: POT1 [A0A0A8LCC7_9SACH]

66. acyl-CoA oxidase (butanoyl-CoA), EC 1.3.3.6
   oxygen + butanoyl-CoA => hydrogen peroxide + but-2-enoyl-CoA  (peroxisome)
   Genes: POX1 [A0A0A8LCG2_9SACH]

67. acetyl-CoA C-acyltransferase (hexanoyl-CoA), EC 2.3.1.16
   CoA + 3-oxooctanoyl-CoA => acetyl-CoA + hexanoyl-CoA  (peroxisome)
   Genes: POT1 [A0A0A8LCC7_9SACH]

68. acyl-CoA oxidase (hexanoyl-CoA), EC 1.3.3.6
   oxygen + hexanoyl-CoA => hydrogen peroxide + trans-hex-2-enoyl-CoA  (peroxisome)
   Genes: POX1 [A0A0A8LCG2_9SACH]

69. acetyl-CoA C-acyltransferase (stearoyl-CoA), EC 2.3.1.16
   CoA + 3-oxoicosanoyl-CoA => acetyl-CoA + stearoyl-CoA  (peroxisome)
   Genes: POT1 [A0A0A8LCC7_9SACH]

70. acetyl-CoA C-acyltransferase (icosanoyl-CoA), EC 2.3.1.16
   CoA + 3-oxodocosanoyl-CoA => acetyl-CoA + icosanoyl-CoA  (peroxisome)
   Genes: POT1 [A0A0A8LCC7_9SACH]

71. acyl-CoA oxidase (icosanoyl-CoA), EC 1.3.3.6
   oxygen + icosanoyl-CoA => hydrogen peroxide + trans-icos-2-enoyl-CoA  (peroxisome)
   Genes: POX1 [A0A0A8LCG2_9SACH]

72. acetyl-CoA C-acyltransferase (docosanoyl-CoA), EC 2.3.1.16
   CoA + 3-oxotetracosanoyl-CoA => acetyl-CoA + docosanoyl-CoA  (peroxisome)
   Genes: POT1 [A0A0A8LCC7_9SACH]

73. acyl-CoA oxidase (docosanoyl-CoA), EC 1.3.3.6
   oxygen + docosanoyl-CoA => hydrogen peroxide + trans-docos-2-enoyl-CoA  (peroxisome)
   Genes: POX1 [A0A0A8LCG2_9SACH]

74. acetyl-CoA C-acyltransferase (cis-tetradec-7-enoyl-CoA), EC 2.3.1.16
   CoA + 3-oxo-cis-hexadec-9-enoyl-CoA => acetyl-CoA + cis-tetradec-7-enoyl-CoA  (peroxisome)
   Genes: POT1 [A0A0A8LCC7_9SACH]

75. acyl-CoA oxidase (cis-tetradec-7-enoyl-CoA), EC 1.3.3.6
   oxygen + cis-tetradec-7-enoyl-CoA => hydrogen peroxide + trans-2,cis-7-tetradecadienoyl-CoA  (peroxisome)
   Genes: POX1 [A0A0A8LCG2_9SACH]

76. acetyl-CoA C-acyltransferase (cis-dodec-5-enoyl-CoA), EC 2.3.1.16
   CoA + 3-oxo-cis-tetradec-7-enoyl-CoA => acetyl-CoA + cis-dodec-5-enoyl-CoA  (peroxisome)
   Genes: POT1 [A0A0A8LCC7_9SACH]

77. acyl-CoA oxidase (cis-dodec-5-enoyl-CoA), EC 1.3.3.6
   oxygen + cis-dodec-5-enoyl-CoA => hydrogen peroxide + trans-2,cis-5-dodecadienoyl-CoA  (peroxisome)
   Genes: POX1 [A0A0A8LCG2_9SACH]

78. delta3,delta2-enoyl-CoA isomerase (trans-2,cis-5-dodecadienoyl-CoA), EC 5.3.3.8
   trans-2,cis-5-dodecadienoyl-CoA => trans-3,cis-5-dodecadienoyl-CoA  (peroxisome)
   Genes: ECI1 [A0A0A8L1W5_9SACH]

79. acetyl-CoA C-acyltransferase (cis-dec-3-enoyl-CoA), EC 2.3.1.16
   CoA + 3-oxo-cis-dodec-5-enoyl-CoA => acetyl-CoA + cis-dec-3-enoyl-CoA  (peroxisome)
   Genes: POT1 [A0A0A8LCC7_9SACH]

80. delta3,delta2-enoyl-CoA isomerase (cis-dec-3-enoyl-CoA), EC 5.3.3.8
   cis-dec-3-enoyl-CoA => trans-dec-2-enoyl-CoA  (peroxisome)
   Genes: ECI1 [A0A0A8L1W5_9SACH]

81. acetyl-CoA C-acyltransferase (cis-hexadec-7-enoyl-CoA), EC 2.3.1.16
   CoA + 3-oxo-cis-octadec-9-enoyl-CoA => acetyl-CoA + cis-hexadec-7-enoyl-CoA  (peroxisome)
   Genes: POT1 [A0A0A8LCC7_9SACH]

82. acyl-CoA oxidase (cis-hexadec-7-enoyl-CoA), EC 1.3.3.6
   oxygen + cis-hexadec-7-enoyl-CoA => hydrogen peroxide + trans-2,cis-7-hexadecadienoyl-CoA  (peroxisome)
   Genes: POX1 [A0A0A8LCG2_9SACH]

83. acetyl-CoA C-acyltransferase (cis-tetradec-5-enoyl-CoA), EC 2.3.1.16
   CoA + 3-oxo-cis-hexadec-7-enoyl-CoA => acetyl-CoA + cis-tetradec-5-enoyl-CoA  (peroxisome)
   Genes: POT1 [A0A0A8LCC7_9SACH]

84. acyl-CoA oxidase (cis-tetradec-5-enoyl-CoA), EC 1.3.3.6
   oxygen + cis-tetradec-5-enoyl-CoA => hydrogen peroxide + trans-2,cis-5-tetradecadienoyl-CoA  (peroxisome)
   Genes: POX1 [A0A0A8LCG2_9SACH]

85. delta3,delta2-enoyl-CoA isomerase (trans-2,cis-5-tetradecadienoyl-CoA), EC 5.3.3.8
   trans-2,cis-5-tetradecadienoyl-CoA => trans-3,cis-5-tetradecadienoyl-CoA  (peroxisome)
   Genes: ECI1 [A0A0A8L1W5_9SACH]

86. acetyl-CoA C-acyltransferase (cis-dodec-3-enoyl-CoA), EC 2.3.1.16
   CoA + 3-oxo-cis-tetradec-5-enoyl-CoA => acetyl-CoA + cis-dodec-3-enoyl-CoA  (peroxisome)
   Genes: POT1 [A0A0A8LCC7_9SACH]

87. delta3,delta2-enoyl-CoA isomerase (cis-dodec-3-enoyl-CoA), EC 5.3.3.8
   cis-dodec-3-enoyl-CoA => trans-dodec-2-enoyl-CoA  (peroxisome)
   Genes: ECI1 [A0A0A8L1W5_9SACH]

88. delta3,delta2-enoyl-CoA isomerase (trans-dodec-3-enoyl-CoA), EC 5.3.3.8
   trans-dodec-3-enoyl-CoA => trans-dodec-2-enoyl-CoA  (peroxisome)
   Genes: ECI1 [A0A0A8L1W5_9SACH]

89. delta3,delta2-enoyl-CoA isomerase (trans-tetradec-3-enoyl-CoA), EC 5.3.3.8
   trans-tetradec-3-enoyl-CoA => trans-tetradec-2-enoyl-CoA  (peroxisome)
   Genes: ECI1 [A0A0A8L1W5_9SACH]

90. alcohol dehydrogenase (ethanol to acetaldehyde), EC 1.1.1.1
   ethanol + NAD => acetaldehyde + H+ + NADH  (cytoplasm)
   Genes: ADH2 [YMR303C]

91. alcohol dehydrogenase, (acetaldehyde to ethanol), EC 1.1.1.1
   acetaldehyde + H+ + NADH => ethanol + NAD  (cytoplasm)
   Genes: ADH5 [YBR145W] or ADH1 [YOL086C]